Phosphatidylethanolamine Biosynthesis PE(20:4(8Z,11Z,14Z,17Z)/22:5(4Z,7Z,10Z,13Z,16Z)) (SMP0087855, PW088874)

Organism: Rattus norvegicus
Category: Metabolite Pathway / Metabolic
Propagated by homology from PW016473

Reactions and transport
1. PC(20:4(8Z,11Z,14Z,17Z)/22:5(4Z,7Z,10Z,13Z,16Z)) + L-Serine => PS(20:4(8Z,11Z,14Z,17Z)/22:5(4Z,7Z,10Z,13Z,16Z)) + Choline; catalyst: Phosphatidylserine synthase 1 (Ptdss1); EC 2.7.8.-
2. Transport: PS(20:4(8Z,11Z,14Z,17Z)/22:5(4Z,7Z,10Z,13Z,16Z)) [Endoplasmic Reticulum Membrane] => PS(20:4(8Z,11Z,14Z,17Z)/22:5(4Z,7Z,10Z,13Z,16Z)) [Mitochondrial Inner Membrane]
3. PS(20:4(8Z,11Z,14Z,17Z)/22:5(4Z,7Z,10Z,13Z,16Z)) => PE(20:4(8Z,11Z,14Z,17Z)/22:5(4Z,7Z,10Z,13Z,16Z)) + Carbon dioxide; catalyst: Phosphatidylserine decarboxylase proenzyme, mitochondrial (Pisd)
4. Transport: PE(20:4(8Z,11Z,14Z,17Z)/22:5(4Z,7Z,10Z,13Z,16Z)) [Endoplasmic Reticulum Membrane] => PE(20:4(8Z,11Z,14Z,17Z)/22:5(4Z,7Z,10Z,13Z,16Z)) [Mitochondrial Inner Membrane]
5. Ethanolamine + Adenosine triphosphate => Adenosine diphosphate + Hydrogen Ion + O-Phosphoethanolamine; catalyst: Choline/ethanolamine kinase (Chka); EC 2.7.1.82
6. Cytidine triphosphate + O-Phosphoethanolamine => CDP-Ethanolamine + Pyrophosphate; catalyst: Ethanolamine-phosphate cytidylyltransferase (Pcyt2); EC 2.7.7.14
7. CDP-Ethanolamine + DG(20:4(8Z,11Z,14Z,17Z)/22:5(4Z,7Z,10Z,13Z,16Z)/0:0) => Cytidine monophosphate + PE(20:4(8Z,11Z,14Z,17Z)/22:5(4Z,7Z,10Z,13Z,16Z)); catalyst: Cholinephosphotransferase 1 (Chpt1)

Linked pathways
Phosphatidylcholine Biosynthesis via PC(20:4(8Z,11Z,14Z,17Z)/22:5(4Z,7Z,10Z,13Z,16Z))

Proteins
Phosphatidylserine decarboxylase proenzyme, mitochondrial (Pisd, D3ZAW2); Phosphatidylserine synthase 1 (Ptdss1, Q5PQL5); Ethanolamine-phosphate cytidylyltransferase (Pcyt2, O88637); Choline kinase alpha (Chka, Q01134); Cholinephosphotransferase 1 (Chpt1, Q66H21)

Metabolites
Adenosine diphosphate; Adenosine triphosphate; CDP-Ethanolamine; Carbon dioxide; Choline; Cytidine monophosphate; Cytidine triphosphate; DG(20:4(8Z,11Z,14Z,17Z)/22:5(4Z,7Z,10Z,13Z,16Z)/0:0); Ethanolamine; Hydrogen Ion; L-Serine; O-Phosphoethanolamine; PC(20:4(8Z,11Z,14Z,17Z)/22:5(4Z,7Z,10Z,13Z,16Z)); PE(20:4(8Z,11Z,14Z,17Z)/22:5(4Z,7Z,10Z,13Z,16Z)); PS(20:4(8Z,11Z,14Z,17Z)/22:5(4Z,7Z,10Z,13Z,16Z)); Pyrophosphate

Summary
Phosphatidylethanolamines (PE) are a class of phospholipids that incorporate a phosphoric acid headgroup into a diacylglycerol backbone. They are the second most abundant phospholipid in eukaryotic cell membranes, and contrary to phosphatidylcholine, it is concentrated with phosphatidylserine in the cell membrane's inner leaflet. In the visualization, all enzymes that are dark green in colour are membrane-localized. The first pathway synthesizes phosphatidylethanolamine from ethanolamine via the Kennedy pathway. First, the cytosol-localized enzyme choline/ethanolamine kinase catalyzes the conversion of choline into phosphocholine. Second, choline-phosphate cytidylyltransferase, localized to the endoplasmic reticulum membrane, catalyzes the conversion of phosphocholine to CDP-choline. Last, choline/ethanolaminephosphotransferase catalyzes phosphatidylcholine biosynthesis from CDP-choline. It requires either magnesium or manganese ions as cofactors. Phosphatidylethanolamine is also synthesized from phosphatidylserine at the mitochondrial inner membrane by phosphatidylserine decarboxylase. Phosphatidylserine, itself, is synthesized using a base-exchange reaction with phosphatidylcholine. This reaction is catalyzed by phosphatidylserine synthase which is located in the endoplasmic reticulum membrane.

References
PMID 15057822, PMID 15632090, PMID 22673903, PMID 15489334, PMID 6862014, PMID 2618245